One subsystem of AGORA2 Streptococcus agalactiae GB00904, a genome-scale metabolic model of Streptococcus agalactiae GB00904, version 2.01: 174 reactions and 3 genes.

1. 1-hydroxy S-ibuprofen beta-glucuronidase
   1-hydroxy S-ibuprofen-glucuronide + Water => 1-hydroxy S-ibuprofen + D-glucuronate + proton  (cytosol)
   Genes: 1154945.3.1924_56.peg

2. 1-OH-midazolam-glucuronide beta-glucuronidase
   1-OH-midazolam-glucuronide + Water => 1-OH-midazolam + D-glucuronate  (cytosol)
   Genes: 1154945.3.1924_56.peg

3. 2-hydroxy-atorvastatin-acyl-glucuronide beta-glucuronidase
   2-hydroxy-atorvastatin-acyl-glucuronide + Water => 2-hydroxy-atorvastatin-acid / ortho-hydroxy-atorvastatin acid + D-glucuronate + proton  (cytosol)
   Genes: 1154945.3.1924_56.peg

4. 2-hydroxy-atorvastatin-lactone-glucuronide beta-glucuronidase
   2-hydroxy-atorvastatin-lactone-glucuronide + Water => 2-hydroxy-atorvastatin-lactone / ortho-hydroxy-atorvastatin lactone + D-glucuronate  (cytosol)
   Genes: 1154945.3.1924_56.peg

5. 2-hydroxy-S-ibuprofen beta-glucuronidase
   2-hydroxy S-ibuprofen-glucuronide + Water => 2-hydroxy-S-ibuprofen + D-glucuronate + proton  (cytosol)
   Genes: 1154945.3.1924_56.peg

6. 2-Hydroxy Carbamazepine Glucuronide beta-glucuronidase
   2-Hydroxy Carbamazepine Glucuronide + Water => 2-Hydroxycarbamazepine + D-glucuronate  (cytosol)
   Genes: 1154945.3.1924_56.peg

7. 2-Hydroxymetronidazole Glucuronide beta-glucuronidase
   2-Hydroxymetronidazole Glucuronide + Water => 2-Hydroxymetronidazole + D-glucuronate  (cytosol)
   Genes: 1154945.3.1924_56.peg

8. 3-hydroxy S-ibuprofen beta-glucuronidase
   3-hydroxy S-ibuprofen-glucuronide + Water => 3-hydroxy S-ibuprofen + D-glucuronate + proton  (cytosol)
   Genes: 1154945.3.1924_56.peg

9. 3-Hydroxy Carbamazepine Glucuronide beta-glucuronidase
   3-Hydroxy Carbamazepine Glucuronide + Water => 3-Hydroxycarbamazepine + D-glucuronate  (cytosol)
   Genes: 1154945.3.1924_56.peg

10. 3-Hydroxydesloratadine Glucuronide beta-glucuronidase
   3-Hydroxydesloratadine Glucuronide + Water => 3-Hydroxydesloratadine + D-glucuronate  (cytosol)
   Genes: 1154945.3.1924_56.peg

11. 3-Hydroxy N-Desethylamiodarone Glucuronide (3-Hydroxy_MDEA_Glc) (M15) beta-glucuronidase
   3-Hydroxy N-Desethylamiodarone Glucuronide (3-Hydroxy_MDEA_Glc) (M15) + Water => 3-Hydroxy N-Desethylamiodarone (3-Hydroxy_MDEA) (M8) + D-glucuronate  (cytosol)
   Genes: 1154945.3.1924_56.peg

12. 3-Hydroxymorphinan O-Glucuronide beta-glucuronidase
   3-Hydroxymorphinan O-Glucuronide + Water => 3-Hydroxymorphinan + D-glucuronate  (cytosol)
   Genes: 1154945.3.1924_56.peg

13. 4-Dehydroxytempol 1-O-Glucuronide beta-glucuronidase
   4-Dehydroxytempol 1-O-Glucuronide + Water => 4-Dehydroxytempol + D-glucuronate + proton  (cytosol)
   Genes: 1154945.3.1924_56.peg

14. 4-OH-midazolam-glucuronide beta-glucuronidase
   4-OH-midazolam-glucuronide + Water => 4-OH-midazolam + D-glucuronate  (cytosol)
   Genes: 1154945.3.1924_56.peg

15. 4-Hydroxydiclofenac Glucuronide beta-glucuronidase
   4-Hydroxydiclofenac Glucuronide + Water => 4-Hydroxydiclofenac + D-glucuronate + proton  (cytosol)
   Genes: 1154945.3.1924_56.peg

16. 4-Hydroxybenzyl Ketoprofen Glucuronide beta-glucuronidase
   4-Hydroxybenzyl Ketoprofen Glucuronide + Water => 4-Hydroxybenzyl Ketoprofen + D-glucuronate + proton  (cytosol)
   Genes: 1154945.3.1924_56.peg

17. 4-Hydroxy Levamisole Glucuronide beta-glucuronidase
   4-Hydroxy Levamisole Glucuronide + Water => 4-Hydroxy Levamisole (M1) + D-glucuronate  (cytosol)
   Genes: 1154945.3.1924_56.peg

18. 4-Hydroxymethamphetamine Glucuronide beta-glucuronidase
   4-Hydroxymethamphetamine Glucuronide + Water => 4-Hydroxymethamphetamine + D-glucuronate + proton  (cytosol)
   Genes: 1154945.3.1924_56.peg

19. 4-Hydroxypropranolol Glucuronide beta-glucuronidase
   4-Hydroxypropranolol Glucuronide + Water => 4-Hydroxypropanolol + D-glucuronate  (cytosol)
   Genes: 1154945.3.1924_56.peg

20. 4-Hydroxy Triazolam Glucuronide beta-glucuronidase
   4-Hydroxy Triazolam Glucuronide + Water => 4-Hydroxytriazolam + D-glucuronate  (cytosol)
   Genes: 1154945.3.1924_56.peg

21. 4-Hydroxyvoriconazole Glucuronide beta-glucuronidase
   4-Hydroxyvoriconazole Glucuronide + Water => 4-Hydroxyvoriconazole + D-glucuronate + proton  (cytosol)
   Genes: 1154945.3.1924_56.peg

22. 5-hydroxy-fluvastatin-glucuronide beta-glucuronidase
   5-hydroxy-fluvastatin-glucuronide + Water => 5-hydroxy-fluvastatin + D-glucuronate  (cytosol)
   Genes: 1154945.3.1924_56.peg

23. 5-Hydroxy-Sulfapyridine-O-Glucuronide beta-glucuronidase
   5-Hydroxy-Sulfapyridine-O-Glucuronide + Water => 5-Hydroxy-Sulfapyridine + D-glucuronate + proton  (cytosol)
   Genes: 1154945.3.1924_56.peg

24. 6-beta-OH-gliclazide-glucuronide beta-glucuronidase
   6-beta-OH-gliclazide-glucuronide + Water => 6-beta-OH-gliclazide + D-glucuronate  (cytosol)
   Genes: 1154945.3.1924_56.peg

25. 6-hydroxy-fluvastatin-glucuronide beta-glucuronidase
   6-hydroxy-fluvastatin-glucuronide + Water => 6-hydroxy-fluvastatin + D-glucuronate  (cytosol)
   Genes: 1154945.3.1924_56.peg

26. 7-beta-OH-gliclazide beta-glucuronidase
   7-beta-OH-gliclazide-glucuronide + Water => 7-beta-OH-gliclazide + D-glucuronate  (cytosol)
   Genes: 1154945.3.1924_56.peg

27. 7-hydroxy-Efavirenz Glucuronide beta-glucuronidase
   7-hydroxy-Efavirenz Glucuronide + Water => 7-hydroxy-Efavirenz + D-glucuronate + proton  (cytosol)
   Genes: 1154945.3.1924_56.peg

28. 8 14-Dihydroxyefavirenz Glucuronide beta-glucuronidase
   8,14-Dihydroxyefavirenz Glucuronide + Water => 8,14-Dihydroxyefavirenz + D-glucuronate + proton  (cytosol)
   Genes: 1154945.3.1924_56.peg

29. 8-hydroxy-Efavirenz Glucuronide beta-glucuronidase
   8-hydroxy-Efavirenz Glucuronide + Water => 8-hydroxy-Efavirenz + D-glucuronate + proton  (cytosol)
   Genes: 1154945.3.1924_56.peg

30. Acetaminophen glucuronide beta-glucuronidase
   Acetaminophen glucuronide + Water => acetaminophen/ paracetamol + D-glucuronate  (cytosol)
   Genes: 1154945.3.1924_56.peg

31. Acetaminophen Glucuronide beta-glucuronidase
   Acetaminophen Glucuronide + Water => acetaminophen/ paracetamol + D-glucuronate  (cytosol)
   Genes: 1154945.3.1924_56.peg

32. Acetyl 4-Aminobenzoylglycine Glucuronide beta-glucuronidase
   Acetyl 4-Aminobenzoylglycine Glucuronide + Water => Acetyl 4-Aminobenzoylglycine + D-glucuronate  (cytosol)
   Genes: 1154945.3.1924_56.peg

33. 4-Hydroxyalprazolam Glucuronide beta-glucuronidase
   4-Hydroxyalprazolam Glucuronide + Water => 4-Hydroxyalprazolam + D-glucuronate  (cytosol)
   Genes: 1154945.3.1924_56.peg

34. Alpha-Hydroxyalprazolam Glucuronide beta-glucuronidase
   Alpha-Hydroxyalprazolam Glucuronide + Water => Alpha-Hydroxyalprazolam + D-glucuronate  (cytosol)
   Genes: 1154945.3.1924_56.peg

35. Desmethylalfentanil Glucuronide (AM14 Glucuronide) beta-glucuronidase
   Desmethylalfentanil Glucuronide (AM14 Glucuronide) + Water => Desmethylalfentanil (AM14) + D-glucuronate + proton  (cytosol)
   Genes: 1154945.3.1924_56.peg

36. AM1c-glucuronide (cyclosporine) beta-glucuronidase
   AM1c-glucuronide (cyclosporine) + Water => AM1c (cyclosporine) + D-glucuronate  (cytosol)
   Genes: 1154945.3.1924_56.peg

37. N-(4-Hydroxyphenyl)Propanamide Glucuronide (AM5 Glucuronide) beta-glucuronidase
   N-(4-Hydroxyphenyl)Propanamide Glucuronide (AM5 Glucuronide) + Water => N-(4-Hydroxyphenyl)Propanamide (AM5) + D-glucuronate + proton  (cytosol)
   Genes: 1154945.3.1924_56.peg

38. Desmethylnoralfentanil Glucuronide (AM6 Glucuronide) beta-glucuronidase
   Desmethylnoralfentanil Glucuronide (AM6 Glucuronide) + Water => Desmethylnoralfentanil (AM6) + D-glucuronate + proton  (cytosol)
   Genes: 1154945.3.1924_56.peg

39. Carboxylamiodarone Glucuronide (M19) beta-glucuronidase
   Carboxylamiodarone Glucuronide (M19) + Water => Carboxylamiodarone (M12) + D-glucuronate + proton  (cytosol)
   Genes: 1154945.3.1924_56.peg

40. Amiodarone Glucuronide (M16) beta-glucuronidase
   Amiodarone Glucuronide (M16) + Water => Amiodarone + D-glucuronate + proton  (cytosol)
   Genes: 1154945.3.1924_56.peg

41. Amantadine M6 Glucuronide beta-glucuronidase
   Amantadine M6 Glucuronide + Water => Oxidation Product Of M3 M6 + D-glucuronate  (cytosol)
   Genes: 1154945.3.1924_56.peg

42. 4-Aminobenzoylglycine Glucuronide beta-glucuronidase
   4-Aminobenzoylglycine Glucuronide + Water => 4-Aminobenzoylglycine + D-glucuronate  (cytosol)
   Genes: 1154945.3.1924_56.peg

43. atorvastatin-acyl-glucuronide / G2 beta-glucuronidase
   atorvastatin-acyl-glucuronide / G2 => atorvastatin-lactone + D-glucuronate  (cytosol)
   Genes: 1154945.3.1924_56.peg

44. atorvastatin-ether-glucuronide -G1 beta-glucuronidase
   atorvastatin-ether-glucuronide -G1 + 2 Water => atorvastatin-acid + 2 D-glucuronate  (cytosol)
   Genes: 1154945.3.1924_56.peg

45. atorvastatin-lactone-ether-glucuronide / G3 beta-glucuronidase
   atorvastatin-lactone-ether-glucuronide / G3 + Water => atorvastatin-lactone + D-glucuronate  (cytosol)
   Genes: 1154945.3.1924_56.peg

46. Bis-(P-Hydroxy-Phenyl)-Pyridyl-2-Methane Glucuronide beta-glucuronidase
   Bis-(P-Hydroxy-Phenyl)-Pyridyl-2-Methane Glucuronide + Water => (Bis-(P-Hydroxyphenyl)-Pyridyl-2-Methane + D-glucuronate + proton  (cytosol)
   Genes: 1154945.3.1924_56.peg

47. BILR M10 beta-glucuronidase
   BILR M10 + Water => BILR 355 + D-glucuronate + proton  (cytosol)
   Genes: 1154945.3.1924_56.peg

48. BILR M12 beta-glucuronidase
   BILR M12 + Water => BILR M7 + D-glucuronate + proton  (cytosol)
   Genes: 1154945.3.1924_56.peg

49. BILR M15 beta-glucuronidase
   BILR M15 + Water => BILR M14 + D-glucuronate + proton  (cytosol)
   Genes: 1154945.3.1924_56.peg

50. BILR M16 beta-glucuronidase
   BILR M16 + Water => BILR 355 + D-glucuronate + proton  (cytosol)
   Genes: 1154945.3.1924_56.peg

51. Bosentan Glucuronide beta-glucuronidase
   Bosentan Glucuronide + Water => Bosentan + D-glucuronate + proton  (cytosol)
   Genes: 1154945.3.1924_56.peg

52. Benzoic Acid Glucuronide beta-glucuronidase
   Benzoic Acid Glucuronide + Water => benzoate + D-glucuronate + proton  (cytosol)
   Genes: 1154945.3.1924_56.peg

53. S-carboxy ibuprofen beta-glucuronidase
   S-carboxy ibuprofen glucuronide + Water => S-carboxy ibuprofen + D-glucuronate + proton  (cytosol)
   Genes: 1154945.3.1924_56.peg

54. Carbamazepine Glucuronide beta-glucuronidase
   Carbamazepine Glucuronide + Water => Carbamazepine + D-glucuronate  (cytosol)
   Genes: 1154945.3.1924_56.peg

55. CD6168 Glucuronide beta-glucuronidase
   CD6168 Glucuronide + Water => CD6168 + D-glucuronate + 2 proton  (cytosol)
   Genes: 1154945.3.1924_56.peg

56. Chloramphenicol 3-Glucuronide beta-glucuronidase
   Chloramphenicol 3-Glucuronide + Water => Chloramphenicol + D-glucuronate  (cytosol)
   Genes: 1154945.3.1924_56.peg

57. Chloramphenicol Microbiota nitroreduction
   Chloramphenicol + proton + Nicotinamide adenine dinucleotide phosphate - reduced <=> Water + Nicotinamide adenine dinucleotide phosphate + Nitrosochloramphenicol  (cytosol)
   Genes: 1154945.3.472.peg

58. Carboxycelecoxib Glucuronide beta-glucuronidase
   Carboxycelecoxib Glucuronide + Water => Carboxycelecoxib + D-glucuronate + proton  (cytosol)
   Genes: 1154945.3.1924_56.peg

59. Celecoxib Glucuronide beta-glucuronidase
   Celecoxib Glucuronide + Water => Celecoxib + D-glucuronate  (cytosol)
   Genes: 1154945.3.1924_56.peg

60. Clopidogrel Acyl-Beta-D-Glucuronide beta-glucuronidase
   Clopidogrel Acyl-Beta-D-Glucuronide + Water => Clopidogrel Carboxylic Acid + D-glucuronate  (cytosol)
   Genes: 1154945.3.1924_56.peg

61. cerivastatin-M1-glucuronide beta-glucuronidase
   cerivastatin-M1-glucuronide + Water => cerivastatin-M1 + D-glucuronate  (cytosol)
   Genes: 1154945.3.1924_56.peg

62. cerivastatin-M23-glucuronide beta-glucuronidase
   cerivastatin-M23-glucuronide + Water => cerivastatin-M23 + D-glucuronate  (cytosol)
   Genes: 1154945.3.1924_56.peg

63. Clonazepam Microbiota nitroreduction
   Clonazepam + 3 proton + 3 Nicotinamide adenine dinucleotide phosphate - reduced <=> 7-Aminoclonazepam + 2 Water + 3 Nicotinamide adenine dinucleotide phosphate  (cytosol)
   Genes: 1154945.3.472.peg

64. Deaminated Amiodarone Glucuronide (M14) beta-glucuronidase
   Deaminated Amiodarone Glucuronide (M14) + Water => Deaminated Amiodarone (M5) + D-glucuronate  (cytosol)
   Genes: 1154945.3.1924_56.peg

65. Diclofenac Acyl Glucuronide beta-glucuronidase
   Diclofenac Acyl Glucuronide + Water => Diclofenac + D-glucuronate + proton  (cytosol)
   Genes: 1154945.3.1924_56.peg

66. Di-N-Desethylamiodarone Glucuronide Conjugate (DDEA_Glc) beta-glucuronidase
   Di-N-Desethylamiodarone Glucuronide Conjugate (DDEA_Glc) + Water => Di-N-Desethylamiodarone (DDEA) + D-glucuronate  (cytosol)
   Genes: 1154945.3.1924_56.peg

67. Desmethylastemozole Glucuronide beta-glucuronidase
   Desmethylastemozole Glucuronide + Water => Desmethylastemizole + D-glucuronate  (cytosol)
   Genes: 1154945.3.1924_56.peg

68. Cytidine Deaminase (Gemcitabine)
   Gemcitabine + Water + proton => 2,2-Difluorodeoxyuridine + Ammonium  (cytosol)
   Genes: 1154945.3.30.peg

69. Digoxin 16-Glucuronide beta-glucuronidase
   Digoxin 16-Glucuronide + Water => Digoxin + D-glucuronate + proton  (cytosol)
   Genes: 1154945.3.1924_56.peg

70. Deleobuvir Glucuronide beta-glucuronidase
   Deleobuvir Glucuronide + Water => Deleobuvir + D-glucuronate + 2 proton  (cytosol)
   Genes: 1154945.3.1924_56.peg

71. Donepezil Metabolite M11 beta-glucuronidase
   Donepezil Metabolite M11 + Water => 6-O-Desmethyldonepezil + D-glucuronate  (cytosol)
   Genes: 1154945.3.1924_56.peg

72. Donepezil Metabolite M12 beta-glucuronidase
   Donepezil Metabolite M12 + Water => 5-O-Desmethyl Donepezil + D-glucuronate  (cytosol)
   Genes: 1154945.3.1924_56.peg

73. Donepezil Metabolite M13 beta-glucuronidase
   Donepezil Metabolite M13 + Water => Donepezil Metabolite M9 + D-glucuronate  (cytosol)
   Genes: 1154945.3.1924_56.peg

74. Donepezil Metabolite M14 beta-glucuronidase
   Donepezil Metabolite M14 + Water => Donepezil Metabolite M9 + D-glucuronate  (cytosol)
   Genes: 1154945.3.1924_56.peg

75. Etravarine Dihydroxylated Glucuronide beta-glucuronidase
   Etravarine Dihydroxylated Glucuronide + Water => Etravarine Dihydroxylated (M4, M5, M6) + D-glucuronate + proton  (cytosol)
   Genes: 1154945.3.1924_56.peg

76. Dihydroxyvoriconazole Glucuronide beta-glucuronidase
   Dihydroxyvoriconazole Glucuronide + Water => Dihydroxyvoriconazole + D-glucuronate + proton  (cytosol)
   Genes: 1154945.3.1924_56.peg

77. Dextrorphan O-Glucuronide beta-glucuronidase
   Dextrorphan O-Glucuronide + Water => Dextrorphan + D-glucuronate + proton  (cytosol)
   Genes: 1154945.3.1924_56.peg

78. Efavirenz Glucuronide beta-glucuronidase
   Efavirenz Glucuronide + Water => Efavirenz + D-glucuronate + proton  (cytosol)
   Genes: 1154945.3.1924_56.peg

79. Eltrombopag Glucuronide (M2) beta-glucuronidase
   Eltrombopag Glucuronide (M2) + Water => Eltrombopag + D-glucuronate + proton  (cytosol)
   Genes: 1154945.3.1924_56.peg

80. Eltrombopag M4 (Glucuronide Conjugate) beta-glucuronidase
   Eltrombopag M4 (Glucuronide Conjugate) + Water => D-glucuronate + proton + Sb_Y (Intermediate Of M4)  (cytosol)
   Genes: 1154945.3.1924_56.peg

81. Estradiol-17-glucuronide beta-glucuronidase
   17beta-estradiol 3-glucosiduronic acid + Water => Estradiol c + D-glucuronate + proton  (cytosol)
   Genes: 1154945.3.1924_56.peg

82. Estriol-16-glucuronide beta-glucuronidase
   16-Glucuronide-estriol + Water => Estriol c + D-glucuronate + proton  (cytosol)
   Genes: 1154945.3.1924_56.peg

83. Estrone-3-glucuronide beta-glucuronidase
   estrone 3-glucosiduronic acid + Water => Estrone cytosol + D-glucuronate + proton  (cytosol)
   Genes: 1154945.3.1924_56.peg

84. Ezetimibe Glucuronide beta-glucuronidase
   Ezetimibe Glucuronide + Water => Ezetimibe + D-glucuronate  (cytosol)
   Genes: 1154945.3.1924_56.peg

85. fluvstatin-glucuronide beta-glucuronidase
   fluvstatin-glucuronide + Water => fluvastatin + D-glucuronate  (cytosol)
   Genes: 1154945.3.1924_56.peg

86. des-isopropyl-dihydro-fluvastatin-tetranor-glucuronide beta-glucuronidase
   des-isopropyl-dihydro-fluvastatin-tetranor-glucuronide + Water => des-isopropyl-dihydro-fluvastatin-tetranor + D-glucuronate  (cytosol)
   Genes: 1154945.3.1924_56.peg

87. Galantamine Glucuronide beta-glucuronidase
   Galantamine Glucuronide + Water => D-glucuronate + Galantamine  (cytosol)
   Genes: 1154945.3.1924_56.peg

88. Gemfibrozil 1-O-Beta-Glucuronide beta-glucuronidase
   Gemfibrozil 1-O-Beta-Glucuronide + Water => D-glucuronate + Gemfibrozil + proton  (cytosol)
   Genes: 1154945.3.1924_56.peg

89. M3 Glucuronide beta-glucuronidase
   M3 Glucuronide + Water => D-glucuronate + Gemfibrozil M3 (Benzoic Acid Metabolite) + proton  (cytosol)
   Genes: 1154945.3.1924_56.peg

90. M2 Glucuronide beta-glucuronidase
   M2 Glucuronide + Water => D-glucuronate + Gemfibrozil M2 (Benzyl Alcohol Metabolite) + proton  (cytosol)
   Genes: 1154945.3.1924_56.peg

91. M1 Glucuronide beta-glucuronidase
   M1 Glucuronide + Water => D-glucuronate + Gemfibrozil M1 (4-Ring Hydroxylated Metabolite) + proton  (cytosol)
   Genes: 1154945.3.1924_56.peg

92. glucuronide-thiomethyl-acetaminophen conjugate beta-glucuronidase
   glucuronide-thiomethyl-acetaminophen conjugate + Water => D-glucuronate + thiomethyl-conjugate-acetaminophen  (cytosol)
   Genes: 1154945.3.1924_56.peg

93. Hesperetin 3 7-Diglucuronide beta-glucuronidase
   Water + Hesperetin 3,7-Diglucuronide => D-glucuronate + Hesperetin 7-O-Glucuronide (Aglycone Of Hesperidin)  (cytosol)
   Genes: 1154945.3.1924_56.peg

94. Hesperetin 7-O-Glucuronide (Aglycone Of Hesperidin) beta-glucuronidase
   Water + Hesperetin 7-O-Glucuronide (Aglycone Of Hesperidin) => D-glucuronate + Hesperetin  (cytosol)
   Genes: 1154945.3.1924_56.peg

95. Hesperetin 3 7-Diglucuronide beta-glucuronidase
   Water + Hesperetin 3,7-Diglucuronide => D-glucuronate + Hesperetin 3-O-Glucuronide (Aglycone Of Hesperidin)  (cytosol)
   Genes: 1154945.3.1924_56.peg

96. Hesperetin 3-O-Glucuronide (Aglycone Of Hesperidin) beta-glucuronidase
   Water + Hesperetin 3-O-Glucuronide (Aglycone Of Hesperidin) => D-glucuronate + Hesperetin  (cytosol)
   Genes: 1154945.3.1924_56.peg

97. Hesperetin 3-O-Glucuronide 7-Sulfate beta-glucuronidase
   Water + Hesperetin 3-O-Glucuronide 7-Sulfate => D-glucuronate + proton + Hesperetin 7-O-Sulfate  (cytosol)
   Genes: 1154945.3.1924_56.peg

98. Hesperetin 7-O-Glucuronide 3-Sulfate beta-glucuronidase
   Water + Hesperetin 7-O-Glucuronide 3-Sulfate => D-glucuronate + proton + Hesperetin 3-O-Sulfate  (cytosol)
   Genes: 1154945.3.1924_56.peg

99. ibuprofen acyl glucuronide beta-glucuronidase
   Water + ibuprofen acyl glucuronide => D-glucuronate + proton + ibuprofen-S  (cytosol)
   Genes: 1154945.3.1924_56.peg

100. Indomethacin Glucuronide beta-glucuronidase
   Water + Indomethacin Glucuronide => D-glucuronate + proton + Indomethacin  (cytosol)
   Genes: 1154945.3.1924_56.peg

101. Indanyl Glucuronide M1 beta-glucuronidase
   Water + Indanyl Glucuronide M1 => D-glucuronate + proton + Indinavir  (cytosol)
   Genes: 1154945.3.1924_56.peg

102. Isosorbide 5-Mononitrate 2-Beta-D-Glucuronide beta-glucuronidase
   Water + Isosorbide 5-Mononitrate 2-Beta-D-Glucuronide => D-glucuronate + Isosorbide 5-Mononitrate  (cytosol)
   Genes: 1154945.3.1924_56.peg

103. Ketoprofen Glucuronide beta-glucuronidase
   Water + Ketoprofen Glucuronide => D-glucuronate + proton + Ketoprofen (2-(3-Benzoylphenyl)Propionic Acid)  (cytosol)
   Genes: 1154945.3.1924_56.peg

104. Losartan-N1-glucuronide beta-glucuronidase
   Water + Losartan-N1-glucuronide => D-glucuronate + proton + Losartan  (cytosol)
   Genes: 1154945.3.1924_56.peg

105. Losartan-M4 (glucuronide derivative) beta-glucuronidase
   Water + Losartan-M4 (glucuronide derivative) => D-glucuronate + proton + Losartan-E3174/ losartan-M6  (cytosol)
   Genes: 1154945.3.1924_56.peg

106. Losartan-N2-glucuronide / Losartan-M7 beta-glucuronidase
   Water + Losartan-N2-glucuronide / Losartan-M7 => D-glucuronate + proton + Losartan  (cytosol)
   Genes: 1154945.3.1924_56.peg

107. Midazolam-glucuronide beta-glucuronidase
   Water + Midazolam-Glucuronide => D-glucuronate + proton + Midazolam  (cytosol)
   Genes: 1154945.3.1924_56.peg

108. Midazolam Glucuronide beta-glucuronidase
   Water + Midazolam Glucuronide => D-glucuronate + Midazolam  (cytosol)
   Genes: 1154945.3.1924_56.peg

109. Misonidazole Glucuronide beta-glucuronidase
   Water + Misonidazole Glucuronide => D-glucuronate + Misonidazole  (cytosol)
   Genes: 1154945.3.1924_56.peg

110. Morphine 3-Glucuronide beta-glucuronidase
   Water + Morphine 3-Glucuronide => D-glucuronate + proton + Morphine  (cytosol)
   Genes: 1154945.3.1924_56.peg

111. Morphine 6-Glucuronide beta-glucuronidase
   Water + Morphine 6-Glucuronide => D-glucuronate + proton + Morphine  (cytosol)
   Genes: 1154945.3.1924_56.peg

112. Metronidazole Beta-D-Glucuronide beta-glucuronidase
   Water + Metronidazole Beta-D-Glucuronide => D-glucuronate + Metronidazole  (cytosol)
   Genes: 1154945.3.1924_56.peg

113. Nisoldipine (M5) Glucuronide beta-glucuronidase
   Water + Nisoldipine (M5) Glucuronide => D-glucuronate + proton + Nisoldipine (M5)  (cytosol)
   Genes: 1154945.3.1924_56.peg

114. Norverapamil Glucuronide beta-glucuronidase
   Water + proton + Norverapamil Glucuronide => D-glucuronate + Norverapamil  (cytosol)
   Genes: 1154945.3.1924_56.peg

115. Nitrazepam Microbiota nitroreduction
   3 proton + 3 Nicotinamide adenine dinucleotide phosphate - reduced + Nitrazepam, Benzalin, Neozepam <=> 7-Amino Nitrozepam + 2 Water + 3 Nicotinamide adenine dinucleotide phosphate  (cytosol)
   Genes: 1154945.3.472.peg

116. N-Hydroxylated Phenacetin Glucuronide beta-glucuronidase
   N-Hydroxylated Phenacetin Glucuronide + Water => N-Hydroxylated Phenacetin + D-glucuronate  (cytosol)
   Genes: 1154945.3.1924_56.peg

117. O-Desmethylepigalantamine Glucuronide beta-glucuronidase
   Water + O-Desmethylepigalantamine Glucuronide => D-glucuronate + O-Desmethylepigalantamine  (cytosol)
   Genes: 1154945.3.1924_56.peg

118. O-Desmethylgalantamine Glucuronide beta-glucuronidase
   Water + O-Desmethylgalantamine Glucuronide => D-glucuronate + O-Desmethylgalantamine  (cytosol)
   Genes: 1154945.3.1924_56.peg

119. Etravarine Monohydroxylated Glucuronide (M7) beta-glucuronidase
   Water + Etravarine Monohydroxylated Glucuronide (M7) => D-glucuronate + proton + Etravarine Monohydroxylated (M1, M2, M3)  (cytosol)
   Genes: 1154945.3.1924_56.peg

120. Phenobarbital O-Glucuronide beta-glucuronidase
   Water + Phenobarbital O-Glucuronide => D-glucuronate + P-Hydroxyphenobarbital  (cytosol)
   Genes: 1154945.3.1924_56.peg

121. 3-(3-Hydroxyphenyl)Propionate Glucuronide beta-glucuronidase
   Water + 3-(3-Hydroxyphenyl)Propionate Glucuronide => D-glucuronate + p-hydroxyphenylpropionic acid  (cytosol)
   Genes: 1154945.3.1924_56.peg

122. Phenacetin Glucuronide beta-glucuronidase
   Water + Phenacetin Glucuronide => N-Hydroxylated Phenacetin + D-glucuronate  (cytosol)
   Genes: 1154945.3.1924_56.peg

123. Probenecid Acyl Beta-D-Glucuronide beta-glucuronidase
   Water + Probenecid Acyl Beta-D-Glucuronide => D-glucuronate + proton + Probenecid  (cytosol)
   Genes: 1154945.3.1924_56.peg

124. Prontosil Glucuronide beta-glucuronidase
   Water + Prontosil Glucuronide => D-glucuronate + Prontosil  (cytosol)
   Genes: 1154945.3.1924_56.peg

125. Propranolol Glucuronide beta-glucuronidase
   Water + Propranolol Glucuronide => D-glucuronate + Propranolol  (cytosol)
   Genes: 1154945.3.1924_56.peg

126. Paroxetine Mii Glucuronide beta-glucuronidase
   Water + Paroxetine Mii Glucuronide => D-glucuronate + proton + Paroxetine Mii  (cytosol)
   Genes: 1154945.3.1924_56.peg

127. Paroxetine Mi Glucuronide beta-glucuronidase
   Water + Paroxetine Mi Glucuronide => D-glucuronate + proton + Paroxetine Mi  (cytosol)
   Genes: 1154945.3.1924_56.peg

128. pitavastatin-glucuronide beta-glucuronidase
   2 Water + pitavastatin-glucuronide => 2 D-glucuronate + 2 proton + pitavastatin  (cytosol)
   Genes: 1154945.3.1924_56.peg

129. pravastatin glucuronide beta-glucuronidase
   Water + pravastatin glucuronide => D-glucuronate + pravastatin  (cytosol)
   Genes: 1154945.3.1924_56.peg

130. Lactam N-Glucuronide Of R406 beta-glucuronidase
   Water + Lactam N-Glucuronide Of R406 => D-glucuronate + proton + R406  (cytosol)
   Genes: 1154945.3.1924_56.peg

131. Glucuronide R529 beta-glucuronidase
   Water + Glucuronide R529 => D-glucuronate + proton + R529  (cytosol)
   Genes: 1154945.3.1924_56.peg

132. Regorafenib-glucuronide beta-glucuronidase
   Water + regorafenib-N-ß-glucuronide => D-glucuronate + proton + Regorafenib  (cytosol)
   Genes: 1154945.3.1924_56.peg

133. Repaglinide Acyl-Beta-D-Glucuronide beta-glucuronidase
   Water + Repaglinide Acyl-Beta-D-Glucuronide => D-glucuronate + proton + Repaglinide  (cytosol)
   Genes: 1154945.3.1924_56.peg

134. SKF 104557 Carbamyl Glucuronide beta-glucuronidase
   Water + SKF 104557 Carbamyl Glucuronide => Carbon dioxide + D-glucuronate + proton + SKF 104557 (N-Despropyl Ropinirole)  (cytosol)
   Genes: 1154945.3.1924_56.peg

135. SKF 96990 Glucuronide beta-glucuronidase
   Water + SKF 96990 Glucuronide => D-glucuronate + SKF 96990  (cytosol)
   Genes: 1154945.3.1924_56.peg

136. SKF 89124 Glucuronide beta-glucuronidase
   Water + SKF 89124 Glucuronide => D-glucuronate + Hydroxy Ropinirole  (cytosol)
   Genes: 1154945.3.1924_56.peg

137. rosuvastatin-glucuronide beta-glucuronidase
   2 Water + rosuvastatin-glucuronide => 2 D-glucuronate + 2 proton + rosuvastatin  (cytosol)
   Genes: 1154945.3.1924_56.peg

138. R-6-Hydroxywarfarin Glucuronate beta-glucuronidase
   R-6-Hydroxywarfarin Glucuronate + Water => R-6-Hydroxywarfarin + D-glucuronate + 2 proton  (cytosol)
   Genes: 1154945.3.1924_56.peg

139. R-7-Hydroxy Warfarin Glucuronate beta-glucuronidase
   R-7-Hydroxy Warfarin Glucuronate + Water => R-7-Hydroxywarfarin + D-glucuronate + 2 proton  (cytosol)
   Genes: 1154945.3.1924_56.peg

140. R-8-Hydroxywarfarin Glucuronate beta-glucuronidase
   R-8-Hydroxywarfarin Glucuronate + Water => R-8-Hydroxywarfarin + D-glucuronate + 2 proton  (cytosol)
   Genes: 1154945.3.1924_56.peg

141. SCH 488128 beta-glucuronidase
   Water + SCH 488128 => Ezetimibe + D-glucuronate  (cytosol)
   Genes: 1154945.3.1924_56.peg

142. SCH 57871 Glucuronide beta-glucuronidase
   Water + SCH 57871 Glucuronide => D-glucuronate + SCH 57871  (cytosol)
   Genes: 1154945.3.1924_56.peg

143. Nw 1689 Acyl Glucuronide beta-glucuronidase
   Water + Nw 1689 Acyl Glucuronide => D-glucuronate + proton + Nw 1689 (N-Dealkylated Safinamide)  (cytosol)
   Genes: 1154945.3.1924_56.peg

144. Sulfathiazole Glucuronide beta-glucuronidase
   Water + Sulfathiazole Glucuronide => D-glucuronate + Sulfathiazole  (cytosol)
   Genes: 1154945.3.1924_56.peg

145. simvastatin-acyl-glucuronide beta-glucuronidase
   Water + simvastatin-acyl-glucuronide => D-glucuronate + proton + simvastatin dihydroxy acid form  (cytosol)
   Genes: 1154945.3.1924_56.peg

146. 2-Sulfamoylacetylphenol Glucuronide beta-glucuronidase
   Water + 2-Sulfamoylacetylphenol Glucuronide => D-glucuronate + proton + 2-Sulfamoylacetylphenol  (cytosol)
   Genes: 1154945.3.1924_56.peg

147. SN38 glucuronide beta-glucuronidase
   Water + SN38 glucuronide => D-glucuronate + proton + SN-38  (cytosol)
   Genes: 1154945.3.1924_56.peg

148. Sulfinpyrazone Glucuronide beta-glucuronidase
   Water + Sulfinpyrazone Glucuronide => D-glucuronate + Sulfinpyrazone  (cytosol)
   Genes: 1154945.3.1924_56.peg

149. Sulfinpyrazone Sulfone Glucuronide beta-glucuronidase
   Water + Sulfinpyrazone Sulfone Glucuronide => D-glucuronate + Sulfinpyrazone Sulfone  (cytosol)
   Genes: 1154945.3.1924_56.peg

150. Sitagliptin M3 (Ether Glucuronide Conjugate Of A Hydroxylated Derivative) beta-glucuronidase
   Water + Sitagliptin M3 (Ether Glucuronide Conjugate Of A Hydroxylated Derivative) => D-glucuronate + Sitagliptin  (cytosol)
   Genes: 1154945.3.1924_56.peg

151. Sitagliptin M4 (N-Carbomyl Glucuronide Conjugate) beta-glucuronidase
   Water + proton + Sitagliptin M4 (N-Carbomyl Glucuronide Conjugate) => Carbon dioxide + D-glucuronate + Sitagliptin  (cytosol)
   Genes: 1154945.3.1924_56.peg

152. S-4-Hydroxywarfarin Glucuronate beta-glucuronidase
   S-4-Hydroxywarfarin Glucuronate + Water => S-4-Hydroxywarfarin + D-glucuronate + 2 proton  (cytosol)
   Genes: 1154945.3.1924_56.peg

153. S-6-Hydroxywarfarin Glucuronate beta-glucuronidase
   S-6-Hydroxywarfarin Glucuronate + Water => S-6-Hydroxywarfarin + D-glucuronate + 2 proton  (cytosol)
   Genes: 1154945.3.1924_56.peg

154. N-(2-Methyl-3-Chlorophenyl)-Anthranilic Acid beta-glucuronidase
   Water + N-(2-Methyl-3-Chlorophenyl)-Anthranilic Acid => D-glucuronate + proton + Tolfenamic Acid  (cytosol)
   Genes: 1154945.3.1924_56.peg

155. Troglitazone Glucuronide beta-glucuronidase
   Water + Troglitazone Glucuronide => D-glucuronate + Troglitazone  (cytosol)
   Genes: 1154945.3.1924_56.peg

156. N-(2-Hydroxymethyl-3-Chlorophenyl)-Anthranilic Acid beta-glucuronidase
   Water + N-(2-Hydroxymethyl-3-Chlorophenyl)-Anthranilic Acid => D-glucuronate + proton + Tolfenamic Acid 2  (cytosol)
   Genes: 1154945.3.1924_56.peg

157. N-(2-Hydroxymethyl-3-Chloro-4-Hydroxyphenyl)-Anthranilic Acid beta-glucuronidase
   Water + N-(2-Hydroxymethyl-3-Chloro-4-Hydroxyphenyl)-Anthranilic Acid => D-glucuronate + proton + Tolfenamic Acid 2A  (cytosol)
   Genes: 1154945.3.1924_56.peg

158. N-(2-Formyl-3-Chlorophenyl) Anthranilic Acid beta-glucuronidase
   Water + N-(2-Formyl-3-Chlorophenyl) Anthranilic Acid => D-glucuronate + proton + Tolfenamic Acid 3  (cytosol)
   Genes: 1154945.3.1924_56.peg

159. Tolfenamic Acid M4A beta-glucuronidase
   Water + Tolfenamic Acid M4A => D-glucuronate + proton + Tolfenamic Acid 1A  (cytosol)
   Genes: 1154945.3.1924_56.peg

160. N-(2-Methyl-3- Chloro-4-Hydroxyphenyl)-Anthranilic Acid beta-glucuronidase
   Water + N-(2-Methyl-3- Chloro-4-Hydroxyphenyl)-Anthranilic Acid => D-glucuronate + proton + Tolfenamic Acid 1A  (cytosol)
   Genes: 1154945.3.1924_56.peg

161. Tolfenamic Acid M5A beta-glucuronidase
   Water + Tolfenamic Acid M5A => D-glucuronate + Tolfenamic Acid 1B  (cytosol)
   Genes: 1154945.3.1924_56.peg

162. Tolfenamic Acid M5B beta-glucuronidase
   Water + Tolfenamic Acid M5B => D-glucuronate + N-(2-Methyl-3-Chloro-5-Hydroxyphenyl)-Anthranilic Acid  (cytosol)
   Genes: 1154945.3.1924_56.peg

163. N-(2-Methyl-3-Chloro-5-Hydroxyphenyl)-Anthranilic Acid beta-glucuronidase
   Water + N-(2-Methyl-3-Chloro-5-Hydroxyphenyl)-Anthranilic Acid => D-glucuronate + proton + Tolfenamic Acid 1B  (cytosol)
   Genes: 1154945.3.1924_56.peg

164. N-(2-Carboxy-3-Chlorophenyl)-Anthranilic Acid beta-glucuronidase
   Water + N-(2-Carboxy-3-Chlorophenyl)-Anthranilic Acid => D-glucuronate + proton + Tolfenamic Acid 4  (cytosol)
   Genes: 1154945.3.1924_56.peg

165. N-(2-Methyl-3-Chloro-4-Metoxyphenyl)-Anthranilic Acid beta-glucuronidase
   Water + N-(2-Methyl-3-Chloro-4-Metoxyphenyl)-Anthranilic Acid => D-glucuronate + proton + Tolfenamic Acid 1X  (cytosol)
   Genes: 1154945.3.1924_56.peg

166. Telmisartan Glucuronide beta-glucuronidase
   Water + Telmisartan Glucuronide => D-glucuronate + proton + Telmisartan  (cytosol)
   Genes: 1154945.3.1924_56.peg

167. Tolcapone N-Acetyl Amino Glucuronide beta-glucuronidase
   Water + Tolcapone N-Acetyl Amino Glucuronide => D-glucuronate + Tolcapone N-Acetyl Amino Metabolite  (cytosol)
   Genes: 1154945.3.1924_56.peg

168. Tolcapone Amine Glucuronide beta-glucuronidase
   Water + Tolcapone Amine Glucuronide => D-glucuronate + Tolcapone Amine Derivative  (cytosol)
   Genes: 1154945.3.1924_56.peg

169. Tolcapone 3-Beta-D-Glucuronide beta-glucuronidase
   Water + Tolcapone 3-Beta-D-Glucuronide => D-glucuronate + Tolcapone  (cytosol)
   Genes: 1154945.3.1924_56.peg

170. Tempol 1-O-Glucuronide And 4-O-Glucoside beta-glucuronidase
   Water + Tempol 1-O-Glucuronide And 4-O-Glucoside => D-glucuronate + proton + Tempol 4-O-Glucoside  (cytosol)
   Genes: 1154945.3.1924_56.peg

171. Tempol 4-O-Glucuronide beta-glucuronidase
   Water + Tempol 4-O-Glucuronide => D-glucuronate + proton + Tempol Hydroxylamine  (cytosol)
   Genes: 1154945.3.1924_56.peg

172. thiomethyl-sulphoxide-acetaminophen-glucuronide beta-glucuronidase
   Water + thiomethyl-sulphoxide-acetaminophen-glucuronide => D-glucuronate + thiomethyl-sulphoxide-conjugate-acetaminophen  (cytosol)
   Genes: 1154945.3.1924_56.peg

173. Eltrombopag M3 (Glucuronide Conjugate) beta-glucuronidase
   2 S-Adenosyl-L-homocysteine + Eltrombopag M3 (Glucuronide Conjugate) + 4 proton + 2 Nicotinamide adenine dinucleotide - reduced => 2 S-Adenosyl-L-methionine + D-glucuronate + 2 Nicotinamide adenine dinucleotide + Sb-611855 (Intermediate Of M3)  (cytosol)
   Genes: 1154945.3.1924_56.peg

174. glucuronide-conjugate of 3-methoxy-acetaminophen beta-glucuronidase
   S-Adenosyl-L-methionine + glucuronide-conjugate of 3-methoxy-acetaminophen + Water => 3-methoxy-acetaminophen + S-Adenosyl-L-homocysteine + D-glucuronate + proton  (cytosol)
   Genes: 1154945.3.1924_56.peg

Subsystem: Drug metabolism